# Biosynthesis of unsaturated fatty acids - Rhodococcus sp. PBTS 1
KEGG pathway rhu01040
Organism: Rhodococcus sp. PBTS 1 (Prokaryotes > Bacteria > Actinomycetota > Rhodococcus)
Derived from the reference map by orthology, which does not show that the pathway is active here.
Class: Metabolism > Lipid metabolism

## Reactions
(6Z,9Z,12Z,15Z,18Z,21Z)-Tetracosahexaenoyl-CoA => (2E,6Z,9Z,12Z,15Z,18Z,21Z)-Tetracosaheptaenoyl-CoA. (6Z,9Z,12Z,15Z,18Z,21Z)-Tetracosahexaenoyl-CoA + Oxygen <=> (2E,6Z,9Z,12Z,15Z,18Z,21Z)-Tetracosaheptaenoyl-CoA + Hydrogen peroxide (R07934, EC 1.3.3.6). Catalysed by acyl-CoA oxidase: acrC_1 (A3Q40_00273).
(6Z,9Z,12Z,15Z,18Z)-Tetracosapentaenoyl-CoA => (2E,6Z,9Z,12Z,15Z,18Z)-Tetracosahexaenoyl-CoA. (6Z,9Z,12Z,15Z,18Z)-Tetracosapentaenoyl-CoA + Oxygen <=> (2E,6Z,9Z,12Z,15Z,18Z)-Tetracosahexaenoyl-CoA + Hydrogen peroxide (R07950, EC 1.3.3.6). Catalysed by acyl-CoA oxidase: acrC_1.
Palmitoyl-CoA => Hexadecanoic acid. Palmitoyl-CoA + H2O <=> CoA + Hexadecanoic acid (R01274, EC 3.1.2.20). Catalysed by acyl-CoA thioesterase II: tesB_3 (A3Q40_02702), tesB_1 (A3Q40_01570), tesB_2 (A3Q40_01906).
Octadecanoyl-[acyl-carrier protein] => Oleoyl-[acyl-carrier protein]. Octadecanoyl-[acyl-carrier protein] + 2 Reduced ferredoxin + Oxygen + 2 H+ <=> Oleoyl-[acyl-carrier protein] + 2 Oxidized ferredoxin + 2 H2O (R03370, EC 1.14.19.2). Catalysed by acyl-[acyl-carrier protein] desaturase: desA1_3 (A3Q40_02779), desA1_2 (A3Q40_02652), desA1_1 (A3Q40_02386).
Links Stearoyl-CoA and Oleoyl-CoA. Stearoyl-CoA + NADPH + H+ + Oxygen <=> Oleoyl-CoA + NADP+ + 2 H2O (R12048, EC 1.14.19.-). Catalysed by NADPH-dependent stearoyl-CoA 9-desaturase: desA3_1 (A3Q40_00948), desA3_2 (A3Q40_02012), desA3_4 (A3Q40_03582), desA3_3 (A3Q40_02013); stearoyl-CoA 9-desaturase NADPH oxidoreductase: A3Q40_03581, A3Q40_02014, A3Q40_00947.
